Path2Models BMID000000140242: Cyanoamino acid metabolism
Organism: Treponema primitia (strain ATCC BAA-887 / DSM 12427 / ZAS-2)
8 reactions and 8 genes.
The model assigns no subsystems; reactions are grouped by the KEGG pathway of their KEGG reaction, so a group may be only a fragment of its pathway. Arrows are two-way because the pipeline did not curate directions.

1. RXN-5341.c, EC 3.2.1.21
   H2O + linamarin ⇌ beta-D-glucose + 2-hydroxy-2-methylpropanenitrile  (intracellular)
   Genes: TREPR_1329 or TREPR_1611 or MetaCyc_GH5L_1151_MONOMER or MetaCyc_GH5L_2682_MONOMER or MetaCyc_GH5L_3500_MONOMER

2. RXN-9674.c, EC 3.2.1.21
   beta-D-glucose + (2R)-2-hydroxy-2-methylbutanenitrile ⇌ lotaustralin + H2O  (intracellular)
   Genes: TREPR_1329 or TREPR_1611 or MetaCyc_GH5L_1151_MONOMER or MetaCyc_GH5L_2682_MONOMER or MetaCyc_GH5L_3500_MONOMER

3. RXN-9588.c, EC 3.2.1.-, 3.2.1.21
   H2O + dhurrin ⇌ beta-D-glucose + (S)-4-hydroxymandelonitrile  (intracellular)
   Genes: TREPR_1329 or TREPR_1611

4. amygdalin beta-glucosidase, EC 3.2.1.117, 3.2.1.21
   H2O + (R)-amygdalin ⇌ (R)-prunasin + D-glucopyranose  (intracellular)
   Genes: TREPR_1329 or TREPR_1611

5. (R)-Prunasin beta-D-glucohydrolase, EC 3.2.1.118, 3.2.1.21
   H2O + (R)-prunasin ⇌ mandelonitrile + D-glucopyranose  (intracellular)
   Genes: TREPR_1329 or TREPR_1611

6. 5,10-Methylenetetrahydrofolate:glycine hydroxymethyltransferase, EC 2.1.2.1
   (6R)-5,10-methylenetetrahydrofolate + H2O + glycine ⇌ L-serine + (6S)-5,6,7,8-tetrahydrofolate  (intracellular)
   Genes: TREPR_3840

7. L-aspartate:ammonia ligase (AMP-forming), EC 6.3.1.1, 6.3.5.4
   H(+) + diphosphate(3-) + AMP + L-asparagine zwitterion ⇌ NH4(+) + ATP + L-aspartate(1-)  (intracellular)
   Genes: TREPR_0340 or MetaCyc_GH5L_3625_MONOMER

8. L-Asparagine amidohydrolase, EC 3.5.1.1, 3.5.1.38, 3.5.5.4
   NH4(+) + L-aspartate(1-) ⇌ L-asparagine zwitterion + H2O  (intracellular)
   Genes: TREPR_0340

Genes: TREPR_1329, TREPR_1611, MetaCyc_GH5L_1151_MONOMER, MetaCyc_GH5L_2682_MONOMER, MetaCyc_GH5L_3500_MONOMER, TREPR_0340, MetaCyc_GH5L_3625_MONOMER, TREPR_3840